Methionine Metabolism in Rhodomicrobium sp R RK 3
Subsystem of EMBL GEMs Rhodomicrobium sp R RK 3, a genome-scale metabolic model of Rhodomicrobium sp R RK 3. It holds 18 reactions and 21 genes.
The model file names no subsystems; reactions are grouped by the subsystem or pathway that their identifiers have in BiGG, VMH, KEGG or MetaCyc, so a group may be only a fragment of its pathway.

1. Adenosylhomocysteinase, EC 3.3.1.1
   S-Adenosyl-L-homocysteine + H2O <=> Adenosine + L-Homocysteine  (cytosol)
   Genes: WP_088342842.1 or WP_088346335.1

2. Cystathionine beta synthase, EC 4.2.1.22
   L-Homocysteine + L-Serine => L-Cystathionine + H2O  (cytosol)
   Genes: WP_088342616.1

3. Cystathionine g lyase, EC 4.4.1.1
   L-Cystathionine + H2O => 2-Oxobutanoate + L-Cysteine + Ammonium  (cytosol)
   Genes: WP_088342617.1

4. O-succinylhomoserine lyase (L-cysteine), EC 2.5.1.48
   L-Cysteine + O-Succinyl-L-homoserine => L-Cystathionine + H+ + Succinate  (cytosol)
   Genes: WP_088342867.1

5. Cystathionine b-lyase, EC 4.4.1.8
   L-Cystathionine + H2O => L-Homocysteine + Ammonium + Pyruvate  (cytosol)
   Genes: WP_088342867.1 or WP_088346250.1

6. Methionine synthase, EC 2.1.1.13
   5-Methyltetrahydrofolate + L-Homocysteine => H+ + L-Methionine + 5,6,7,8-Tetrahydrofolate  (cytosol)
   Genes: WP_088343430.1 or WP_088346452.1

7. Methionine adenosyltransferase, EC 2.5.1.6
   ATP + H2O + L-Methionine => S-Adenosyl-L-methionine + Phosphate + Diphosphate  (cytosol)
   Genes: WP_088345186.1

8. Methionine g lyase, EC 4.4.1.11
   H2O + L-Methionine => 2-Oxobutanoate + Ammonium + Methanethiol  (cytosol)
   Genes: WP_088343149.1

9. Methionine oxidation (spontaneous)
   Hydrogen peroxide + L-Methionine => H2O + L-Methionine Sulfoxide  (cytosol)
   Genes: none (spontaneous)

10. L-methionine-S-oxide reductase, EC 1.8.4.14
   L-Methionine Sulfoxide + Reduced thioredoxin => H2O + L-Methionine + Oxidized thioredoxin  (cytosol)
   Genes: WP_088344760.1 or WP_088344800.1

11. Methionine oxidation 2 (spontaneous)
   Hydrogen peroxide + L-Methionine => H2O + L-methionine-R-sulfoxide  (cytosol)
   Genes: none (spontaneous)

12. L-methionine-R-sulfoxide reductase, EC 1.8.4.14
   L-methionine-R-sulfoxide + Reduced thioredoxin => H2O + L-Methionine + Oxidized thioredoxin  (cytosol)
   Genes: WP_088343011.1 or WP_088344800.1 or (WP_088342835.1 and WP_088343011.1) or (WP_088342835.1 and WP_088346954.1) or (WP_088343011.1 and WP_088345629.1) or (WP_088345629.1 and WP_088346954.1)

13. METS, EC 2.1.1.13
   5-Methyltetrahydrofolate + L-Homocysteine => L-Methionine + 5,6,7,8-Tetrahydrofolate  (cytosol)
   Genes: WP_088343430.1 or WP_088346452.1

14. S-adenosylhomocysteine nucleosidase, EC 3.2.2.9
   S-Adenosyl-L-homocysteine + H2O => Adenine + S-Ribosyl-L-homocysteine  (cytosol)
   Genes: WP_088343268.1 or WP_088346940.1

15. Homoserine O trans acetylase, EC 2.3.1.31
   Acetyl-CoA + L-Homoserine <=> CoA + O Acetyl L homoserine  (cytosol)
   Genes: WP_088342867.1 or WP_088348651.1 or (WP_088344989.1 and WP_088345180.1)

16. O acetylhomoserine  thiol  lyase, EC 2.5.1.49
   Hydrogen sulfide + O Acetyl L homoserine => Acetate + H+ + L-Homocysteine  (cytosol)
   Genes: WP_088342867.1

17. Homoserine O-succinyltransferase, EC 2.3.1.46
   L-Homoserine + Succinyl-CoA => CoA + O-Succinyl-L-homoserine  (cytosol)

18. O-succinylhomoserine lyase (H2S), EC 2.5.1.48
   Hydrogen sulfide + O-Succinyl-L-homoserine => H+ + L-Homocysteine + Succinate  (cytosol)
   Genes: WP_088342867.1

Genes: WP_088342842.1, WP_088346335.1, WP_088343268.1, WP_088346940.1, WP_088342867.1, WP_088342617.1, WP_088346250.1, WP_088342616.1, WP_088348651.1, WP_088344989.1, WP_088345180.1, WP_088345186.1, WP_088343149.1, WP_088343430.1, WP_088346452.1, WP_088344760.1, WP_088344800.1, WP_088343011.1, WP_088342835.1, WP_088346954.1, WP_088345629.1